One subsystem of KB18 (AGStecher/OMM12-Resource), a genome-scale metabolic model of Acutalibacter muris: 24 reactions and 2 genes.

1. 2,5-dioxopentanoate:NADP+ 5-oxidoreductase, EC 1.2.1.3, 1.1.1.70
   H2O + NADP + 2,5-Dioxopentanoate <=> 2 H+ + 2-Oxoglutarate + NADPH  (cytosol)
   Genes: QQR29307_1 or QQR29903_1
   KEGG R00264; MetaNetX MNXR106443

2. Acetaldehyde:NAD+ oxidoreductase, EC 1.2.1.3, 1.1.1.70
   H2O + NAD + Acetaldehyde => 2 H+ + NADH + Acetate  (cytosol)
   Genes: QQR29307_1 or QQR29903_1
   KEGG R00710; MetaNetX MNXR95749

3. 3-aminopropanal:NAD+ oxidoreductase, EC 1.2.1.3, 1.1.1.70
   2 H+ + NADH + beta-Alanine <=> H2O + NAD + 3-Aminopropanal  (cytosol)
   Genes: QQR29307_1
   KEGG R00904; MetaNetX MNXR95748

4. D-Glyceraldehyde:NAD+ oxidoreductase, EC 1.2.1.3, 1.1.1.70
   H2O + NAD + D-Glyceraldehyde => 2 H+ + NADH + Glycerate  (cytosol)
   Genes: QQR29307_1
   KEGG R01752; MetaNetX MNXR100310

5. 4-Aminobutyraldehyde:NAD+ oxidoreductase, EC 1.2.1.3, 1.1.1.70
   H2O + NADP + 4-Aminobutanal => 2 H+ + NADPH + GABA  (cytosol)
   Genes: QQR29307_1
   KEGG R01986; MetaNetX MNXR94991

6. 4-aminobutanal:NAD+ 1-oxidoreductase, EC 1.2.1.3, 1.1.1.70
   H2O + NAD + 4-Aminobutanal => 2 H+ + NADH + GABA  (cytosol)
   Genes: QQR29307_1
   KEGG R02549; MetaNetX MNXR95191

7. Indole-3-acetaldehyde:NAD+ oxidoreductase, EC 1.2.1.3, 1.1.1.70
   H2O + NAD + Indoleacetaldehyde <=> 2 H+ + NADH + Indoleacetate  (cytosol)
   Genes: QQR29307_1
   KEGG R02678; MetaNetX MNXR95744

8. 2-Propyn-1-al:NAD+ oxidoreductase, EC 1.2.1.3, 1.1.1.70
   H2O + NAD + 2-Propyn-1-al <=> 2 H+ + NADH + Propynoate  (cytosol)
   Genes: QQR29307_1
   KEGG R02940; MetaNetX MNXR107839

9. D-Glucuronolactone:NAD+ oxidoreductase, EC 1.2.1.3, 1.1.1.70
   2 H2O + NAD + Glucurone => 3 H+ + NADH + D-Glucarate  (cytosol)
   Genes: QQR29307_1
   KEGG R02957; MetaNetX MNXR95753

10. 4-Trimethylammoniobutanal:NAD+ 1-oxidoreductase, EC 1.2.1.3, 1.1.1.70
   H2O + NAD + 4-Trimethylammoniobutanal <=> 2 H+ + NADH + gamma-butyrobetaine  (cytosol)
   Genes: QQR29307_1
   KEGG R03283; MetaNetX MNXR108074

11. 3,4-Dihydroxyphenylacetaldehyde:NAD+ oxidoreductase, EC 1.2.1.3, 1.1.1.70
   H2O + NAD + Protocatechuatealdehyde <=> 2 H+ + NADH + Homoprotocatechuate  (cytosol)
   Genes: QQR29307_1
   KEGG R03300; MetaNetX MNXR94831

12. (S)-Methylmalonate semialdehyde:NAD+ oxidoreductase, EC 1.2.1.3, 1.1.1.70
   H2O + NAD + 3-Oxo-2-methylpropanoate <=> 2 H+ + NADH + Methylmalonate  (cytosol)
   Genes: QQR29307_1

13. Imidazole acetaldehyde:NAD+ oxidoreductase, EC 1.2.1.3, 1.1.1.70
   H2O + NAD + Imidazole acetaldehyde <=> 2 H+ + NADH + 4-Imidazoleacetate  (cytosol)
   Genes: QQR29307_1
   KEGG R04065; MetaNetX MNXR95745

14. 3alpha,7alpha-Dihydroxy-5beta-cholestan-26-al:NAD+ oxidoreductase, EC 1.2.1.3, 1.1.1.70
   H2O + NAD + 3alpha,7alpha-Dihydroxy-5beta-cholestan-26-al <=> 2 H+ + NADH + 3alpha,7alpha-Dihydroxy-5beta-cholestanate  (cytosol)
   Genes: QQR29307_1
   KEGG R04506; MetaNetX MNXR108934

15. 3,4-Dihydroxymandelaldehyde:NAD+ oxidoreductase, EC 1.2.1.3, 1.1.1.70
   H2O + NAD + 3,4-Dihydroxymandelaldehyde <=> 2 H+ + NADH + Dihydroxymandelic acid  (cytosol)
   Genes: QQR29307_1 or QQR29903_1
   KEGG R04882; MetaNetX MNXR109188

16. 3-Methoxy-4-hydroxyphenylglycolaldehyde:NAD+ oxidoreductase, EC 1.2.1.3, 1.1.1.70
   H2O + NAD + 3-Methoxy-4-hydroxyphenylglycolaldehyde <=> 2 H+ + NADH + Vanillylmandelic acid  (cytosol)
   Genes: QQR29307_1 or QQR29903_1
   KEGG R04891; MetaNetX MNXR109196

17. 5-Hydroxyindoleacetaldehyde:NAD+ oxidoreductase, EC 1.2.1.3, 1.1.1.70
   H2O + NAD + 5-Hydroxyindoleacetaldehyde <=> 2 H+ + NADH + 5-Hydroxyindoleacetate  (cytosol)
   Genes: QQR29307_1
   KEGG R04903; MetaNetX MNXR109205

18. N4-Acetylaminobutanal:NAD+ oxidoreductase, EC 1.2.1.3, 1.1.1.70
   H2O + NAD + N4-Acetylaminobutanal <=> 2 H+ + NADH + 4-Acetamidobutanoate  (cytosol)
   Genes: QQR29307_1
   KEGG R05050; MetaNetX MNXR101805

19. Chloroacetaldehyde:NAD+ oxidoreductase, EC 1.2.1.3, 1.1.1.70
   H2O + NAD + 2-Chloroethanal <=> 2 H+ + NADH + Chloroacetic acid  (cytosol)
   Genes: QQR29307_1
   KEGG R05286; MetaNetX MNXR109457

20. Aldehyde:NAD+ oxidoreductase, EC 1.2.1.3, 1.1.1.70
   H2O + NAD + Perillaldehyde <=> 2 H+ + NADH + Perillic acid  (cytosol)
   Genes: QQR29307_1
   KEGG R06366; MetaNetX MNXR110183

21. 1-octanal dehydrogenase (NAD+), EC 1.2.1.3, 1.1.1.70
   H2O + NAD + octanal <=> 2 H+ + NADH + octanoate  (cytosol)
   Genes: QQR29307_1
   MetaNetX MNXR95760

22. fatty aldehyde dehydrogenase, EC 1.2.1.3, 1.1.1.70
   H2O + NAD + 1-Octanal <=> 2 H+ + NADH + octanoate  (cytosol)
   Genes: QQR29307_1

23. 3-Butyn-1-al:NAD+ oxidoreductase, EC 1.2.1.3, 1.1.1.70
   H2O + NAD + 3-Butyn-1-al <=> 2 H+ + NADH + 3-Butynoate  (cytosol)
   Genes: QQR29307_1

24. ALDEHYDE DEHYDROGENASE, EC 1.2.1.3, 1.1.1.70
   H2O + NAD + 2-Oxopropanal => Pyruvate + 2 H+ + NADH  (cytosol)
   Genes: QQR29307_1

Subsystem: alkane oxidation